371601.815 (emmamglass/ProbioticsAndWomensHealth): Toluene degradation
Organism: Bacteroides xylanisolvens
6 reactions and 6 genes.
The model file names no subsystems; reactions are grouped by the subsystem or pathway that their identifiers have in BiGG, VMH, KEGG or MetaCyc, so a group may be only a fragment of its pathway.
Identifiers like rha:RHA1_ro02372 are KEGG genes, often of other species, which seem to stand in for this genome's matching genes.

reaction | equation | compartment | EC | gene rule | PMID
rxn03612_c: 4-Methylmuconolactone lyase (decyclizing) | 4-Methylmuconolactone => H+ + 3-Methyl-cis,cis-muconate | cytosol | 5.5.1.1, 5.5.1.7 | rha:RHA1_ro02372 | -
rxn16091_c: muconate cycloisomerase | 3-Methyl-cis,cis-muconate + H+ <=> 3-Methylmuconolactone | cytosol | 5.5.1.1 | rha:RHA1_ro02372 | -
rxn16084_c: Dienelactone Hydrolase | 2-Chloro-5-methyl-cis-dienelactone + H2O <=> 2-Chloro-5-methylmaleylacetate + H+ | cytosol | 3.1.1.45 | llu:AKJ09_01258 or mzi:HWN40_06365 or dpg:DESPIGER_0862 or thc:TCCBUS3UF1_17280 | -
rxn16082_c: Dienelactone Hydrolase | 3-Chloro-2-methylmaleylacetate + H+ => 3-Chloro-2-methyldienelactone + H2O | cytosol | 3.1.1.45 | llu:AKJ09_01258 or mzi:HWN40_06365 or dpg:DESPIGER_0862 or thc:TCCBUS3UF1_17280 | -
rxn02540_c: Toluene,NADPH:oxogen oxidoreductase (2-hydroxylating) | Toluol + NADPH + O2 + H+ => o-Cresol + H2O + NADP | cytosol | 1.14.13.7 | aber:BSR55_16110 | -
rxn02577_c: o-Cresol,NADPH:oxogen oxidoreductase (2-hydroxylating) | NADPH + O2 + H+ + o-Cresol => H2O + NADP + 3-Methylcatechol | cytosol | 1.14.13.7 | aber:BSR55_16110 | -